Cardiolipin Biosynthesis CL(16:1(9Z)/18:4(6Z,9Z,12Z,15Z)/22:6(4Z,7Z,10Z,13Z,16Z,19Z)/20:4(5Z,8Z,11Z,14Z)) (SMP0641490)

Organism: Rattus norvegicus
Category: Metabolite Pathway / Metabolic

Description
Cardiolipin (CL) is an important component of the inner mitochondrial membrane where it constitutes about 20% of the total lipid composition. It is essential for the optimal function of numerous enzymes that are involved in mitochondrial energy metabolism (Wikipedia). Cardiolipin biosynthesis occurs mainly in the mitochondria, but there also exists an alternative synthesis route for CDP-diacylglycerol that takes place in the endoplasmic reticulum. This second route may supplement this pathway. All membrane-localized enzymes are coloured dark green in the image. First, dihydroxyacetone phosphate (or glycerone phosphate) from glycolysis is used by the cytosolic enzyme glycerol-3-phosphate dehydrogenase [NAD(+)] to synthesize sn-glycerol 3-phosphate. Second, the mitochondrial outer membrane enzyme glycerol-3-phosphate acyltransferase esterifies an acyl-group to the sn-1 position of sn-glycerol 3-phosphate to form 1-acyl-sn-glycerol 3-phosphate (lysophosphatidic acid or LPA). Third, the enzyme 1-acyl-sn-glycerol-3-phosphate acyltransferase converts LPA into phosphatidic acid (PA or 1,2-diacyl-sn-glycerol 3-phosphate) by esterifying an acyl-group to the sn-2 position of the glycerol backbone. PA is then transferred to the inner mitochondrial membrane to continue cardiolipin synthesis. Fourth, magnesium-dependent phosphatidate cytidylyltransferase catalyzes the conversion of PA into CDP-diacylglycerol. Fifth, CDP-diacylglycerol--glycerol-3-phosphate 3-phosphatidyltransferase synthesizes phosphatidylglycerophosphate (PGP). Sixth, phosphatidylglycerophosphatase and protein-tyrosine phosphatase dephosphorylates PGP to form phosphatidylglycerol (PG). Last, cardiolipin synthase catalyzes the synthesis of cardiolipin by transferring a phosphatidyl group from a second CDP-diacylglycerol to PG. It requires a divalent metal cation cofactor.

References
PMID 15057822, PMID 22673903, PMID 15489334, PMID 15632090